Organism: Homo sapiens
Category: Metabolite Pathway / Metabolic

Summary
A triglyceride (TG, triacylglycerol, TAG, or triacylglyceride) is an ester derived from glycerol and three fatty acids. Triglycerides are the main constituents of body fat in humans and other animals, as well as vegetable fat. They are also present in the blood to enable the bidirectional transference of adipose fat and blood glucose from the liver, and are a major component of human skin oils. (Wikipedia) De novo biosynthesis of triglycerides is also known as the phosphatidic acid pathway, and it is mainly associated with the liver and adipose tissue. All membrane-localized enzymes are coloured dark green in the image. First, dihydroxyacetone phosphate (or glycerone phosphate) from glycolysis is used by the cytosolic enzyme glycerol-3-phosphate dehydrogenase [NAD(+)] to synthesize sn-glycerol 3-phosphate. Second, the mitochondrial outer membrane enzyme glycerol-3-phosphate acyltransferase esterifies an acyl-group to the sn-1 position of sn-glycerol 3-phosphate to form 1-acyl-sn-glycerol 3-phosphate (lysophosphatidic acid or LPA). The next three steps are localized to the endoplasmic reticulum membrane. The enzyme 1-acyl-sn-glycerol-3-phosphate acyltransferase converts LPA into phosphatidic acid (1,2-diacyl-sn-glycerol 3-phosphate) by esterifying an acyl-group to the sn-2 position of the glycerol backbone. Next, magnesium-dependent phosphatidate phosphatase catalyzes the conversion of phosphatidic acid into diacylglycerol. Last, the enzyme diacylglycerol O-acyltransferase synthesizes triacylglycerol from diacylglycerol and a fatty acyl-CoA.

Proteins
Glycerol-3-phosphate acyltransferase 1, mitochondrial (GPAM, Q9HCL2); Glycerol-3-phosphate dehydrogenase [NAD(+)], cytoplasmic (GPD1, P21695); 1-acyl-sn-glycerol-3-phosphate acyltransferase alpha (AGPAT1, Q99943); Diacylglycerol O-acyltransferase 1 (DGAT1, O75907); Phosphatidate phosphatase LPIN1 (LPIN1, Q14693)

Metabolites
Arachidonyl-CoA; Coenzyme A; DG(20:2(11Z,14Z)/18:0/0:0); Dihydroxyacetone phosphate; Eicosadienoyl-CoA; Glycerol 3-phosphate; Hydrogen Ion; LPA(20:2(11Z,14Z)/0:0); NAD; NADH; PA(20:2(11Z,14Z)/18:0); Phosphate; Stearoyl-CoA; TG(20:2(11Z,14Z)/18:0/20:4(5Z,8Z,11Z,14Z)); Water

Reactions and transport
1. NADH + Dihydroxyacetone phosphate + Hydrogen Ion => NAD + Glycerol 3-phosphate; catalysed by Glycerol-3-phosphate dehydrogenase [NAD(+)], cytoplasmic (GPD1)
2. Eicosadienoyl-CoA + Glycerol 3-phosphate => Coenzyme A + LPA(20:2(11Z,14Z)/0:0); catalysed by Glycerol-3-phosphate acyltransferase 1, mitochondrial (GPAM)
3. Stearoyl-CoA + LPA(20:2(11Z,14Z)/0:0) => Coenzyme A + PA(20:2(11Z,14Z)/18:0); catalysed by 1-acyl-sn-glycerol-3-phosphate acyltransferase alpha (AGPAT1)
4. Water + PA(20:2(11Z,14Z)/18:0) => DG(20:2(11Z,14Z)/18:0/0:0) + Phosphate; catalysed by Phosphatidate phosphatase LPIN1 (LPIN1)
5. Arachidonyl-CoA + DG(20:2(11Z,14Z)/18:0/0:0) => Coenzyme A + TG(20:2(11Z,14Z)/18:0/20:4(5Z,8Z,11Z,14Z)); catalysed by Diacylglycerol O-acyltransferase 1 (DGAT1)

Linked pathways
Glycolysis via Dihydroxyacetone phosphate

References
PMID 18238778, PMID 21873652, PMID 16214399, PMID 8944226, PMID 24549054, PMID 7772607, PMID 14702039, PMID 17974005

Pathway: De Novo Triacylglycerol Biosynthesis TG(20:2(11Z,14Z)/18:0/20:4(5Z,8Z,11Z,14Z)) (SMP0034572, PW035474)